Lactobacillus crispatus DSM 20584 = JCM 1185 (Tjmoutinho/Lactobacillus): Arginine and proline metabolism
Organism: Lactobacillus crispatus DSM 20584 = JCM 1185 = ATCC 33820
11 reactions and 12 genes.
The model file names no subsystems; reactions are grouped by the subsystem or pathway that their identifiers have in BiGG, VMH, KEGG or MetaCyc, so a group may be only a fragment of its pathway.

1. Creatinine iminohydrolase (rxn02090_c), EC 3.5.4.1, 3.5.4.21
   H2O + H+ + Creatinine ⇌ NH3 + N-Methylhydantoin  (cytosol)
   Genes: 1423736_._4_._peg_._1084

2. 1-Pyrroline-4-hydroxy-2-carboxylate aminohydrolase (decyclizing) (rxn01635_c), EC 3.5.4.22
   NH3 + 2,5-Dioxopentanoate → H2O + H+ + 1-Pyrroline-4-hydroxy-2-carboxylate  (cytosol)
   Genes: 1423736_._4_._peg_._1086

3. L-glutamate 5-semialdehyde dehydratase (spontaneous) (rxn02374_c)
   L-Glutamate5-semialdehyde → H2O + H+ + 1-Pyrroline-5-carboxylate  (cytosol)

4. gamma-glutamyl-gamma aminobutyric acid dehydrogenase (rxn05127_c), EC 1.2.1.-
   H2O + NADP + gamma-glutamyl-gamma-butyraldehyde → NADPH + 2 H+ + gamma-Glutamyl-GABA  (cytosol)
   Genes: 1423736_._4_._peg_._617

5. L-Arginine iminohydrolase (rxn00395_c), EC 3.5.3.6
   H2O + L-Arginine → NH3 + Citrulline  (cytosol)
   Genes: (1423736_._4_._peg_._1349 or 1423736_._4_._peg_._1896) or (1423736_._4_._peg_._1349 or 1423736_._4_._peg_._1896)

6. N2-Acetyl-L-ornithine amidohydrolase (rxn00469_c), EC 3.5.1.14, 3.5.1.16
   H2O + N-Acetylornithine ⇌ Acetate + Ornithine  (cytosol)
   Genes: 1423736_._4_._peg_._1516

7. L-ornithine carboxy-lyase (putrescine-forming) (rxn00470_c), EC 4.1.1.17
   Ornithine + H+ → CO2 + Putrescine  (cytosol)
   Genes: (1423736_._4_._peg_._1314 or 1423736_._4_._peg_._1652 or 1423736_._4_._peg_._1867) or 1423736_._4_._peg_._610

8. Carbamoyl-phosphate:L-ornithine carbamoyltransferase (rxn01019_c), EC 2.1.3.3
   Ornithine + Carbamoylphosphate → Phosphate + H+ + Citrulline  (cytosol)
   Genes: 1423736_._4_._peg_._1350 or 1423736_._4_._peg_._1351

9. 4-aminobutanal:NAD+ 1-oxidoreductase (rxn01851_c), EC 1.2.1.-, 1.2.1.19, 1.2.1.3
   H2O + NAD + 4-Aminobutanal → NADH + 2 H+ + GABA  (cytosol)
   Genes: 1423736_._4_._peg_._617

10. rxn05126 (rxn05126_c), EC 1.2.1.-
   H2O + NAD + gamma-glutamyl-gamma-butyraldehyde → NADH + 2 H+ + gamma-Glutamyl-GABA  (cytosol)
   Genes: 1423736_._4_._peg_._617

11. N2-succinyl-L-arginine iminohydrolase (decarboxylating) (rxn02927_c), EC 2.6.1.69, 3.5.3.23
   2 H2O + 2 H+ + N2-Succinyl-L-arginine → CO2 + 2 NH3 + N2-Succinyl-L-ornithine  (cytosol)
   Genes: 1423736_._4_._peg_._1349 or 1423736_._4_._peg_._1896